Ubiquinone and other terpenoid-quinone biosynthesis in an organism or community that the file does not name
Subsystem of panAcinetobacter (opencobra/cobratoolbox), a genome-scale metabolic model of an organism or community that the file does not name. It holds 26 reactions and 17 genes.

1. oxidoreductase (2OMMBOX)
   2-Octaprenyl-3-methyl-6-methoxy-1,4-benzoquinone + NADPH + O2 -> H2O + NADP+ + 2-Octaprenyl-3-methyl-5-hydroxy-6-methoxy-1,4-benzoquinone  (cytosol)
   Genes: g.1744.peg.509

2. 3-demethylubiquinone-9 3-o-methyltransferase (DMQMT2)
   S-Adenosyl-L-methionine + 2-Octaprenyl-3-methyl-5-hydroxy-6-methoxy-1,4-benzoquinone <-> S-Adenosyl-L-homocysteine + Ubiquinone-8  (cytosol)
   Genes: g.1744.peg.3739

3. S-adenosylmethione:2-demthylmenaquinone methyltransferase (menaquinone 7), reversed (AMMQT7rev)
   S-Adenosyl-L-homocysteine + H+ + Menaquinone 7 -> 2-Demethylmenaquinone 7 + S-Adenosyl-L-methionine  (cytosol)
   Genes: unknown gene

4. 1,4-dihydroxy-2-naphthoate polyprenyltransferase (DHNAOT7)
   2-Demethylmenaquinone 7 + CO2 + NADH + Diphosphate -> 1,4-Dihydroxy-2-naphthoate + all-trans-Heptaprenyl diphosphate + NAD+  (cytosol)
   Genes: unknown gene

5. 1,4-dihydroxy-2-naphthoate octaprenyltransferase (DHNAOT4), EC 2.5.1.74
   1,4-Dihydroxy-2-naphthoate + H+ + all-trans-Octaprenyl diphosphate -> 2-Demethylmenaquinol 8 + CO2 + Diphosphate  (cytosol)
   Genes: unknown gene

6. S-adenosylmethione:2-demthylmenaquinole methyltransferase (menaquinone 8) (AMMQLT8), EC 2.1.1.163
   2-Demethylmenaquinol 8 + S-Adenosyl-L-methionine -> S-Adenosyl-L-homocysteine + H+ + Menaquinol 8  (cytosol)
   Genes: 480119.5.peg.426

7. S-adenosylmethione:2-demthylmenaquinone methyltransferase (menaquinone 8) (AMMQT8r)
   2-Demethylmenaquinone 8 + S-Adenosyl-L-methionine <-> S-Adenosyl-L-homocysteine + H+ + Menaquinone 8  (cytosol)
   Genes: unknown gene

8. 2-heptaprenyl-1,4-naphthoquinone methyltransferase (EC 2.1.1.163) (PHYQS)
   S-Adenosyl-L-methionine + Demethylphylloquinone <-> S-Adenosyl-L-homocysteine + H+ + phylloquinone  (cytosol)
   Genes: g.31235.CDS.681 or g.31235.CDS.681

9. 3-Dimethylubiquinonol 3-methyltransferase (DMQMT), EC 2.1.1.64
   2-Octaprenyl-3-methyl-5-hydroxy-6-methoxy-1,4-benzoquinol + S-Adenosyl-L-methionine -> S-Adenosyl-L-homocysteine + H+ + Ubiquinol-8  (cytosol)
   Genes: 480119.5.peg.82

10. 2-octaprenyl-6-hydroxyphenol methylase (OHPHM), EC 2.1.1.222
   2-Octaprenyl-6-hydroxyphenol + S-Adenosyl-L-methionine -> 2-Octaprenyl-6-methoxyphenol + S-Adenosyl-L-homocysteine + H+  (cytosol)
   Genes: 480119.5.peg.82

11. 2-octaprenyl-6-methoxyphenol hydroxylase (2OMPHH)
   2-Octaprenyl-6-methoxyphenol + O2 -> 2-Octaprenyl-6-methoxy-1,4-benzoquinone + H2O  (cytosol)
   Genes: g.1744.peg.353

12. 2-octaprenyl-6-methoxyphenol hydroxylase (OMPHHX)
   2-Octaprenyl-6-methoxyphenol + 0.5 O2 -> 2-Octaprenyl-6-methoxy-1,4-benzoquinol  (cytosol)
   Genes: 480119.5.peg.1097

13. 2-Octaprenyl-6-methoxy-benzoquinol methylase (OMBZLM), EC 2.1.1.201
   2-Octaprenyl-6-methoxy-1,4-benzoquinol + S-Adenosyl-L-methionine -> 2-Octaprenyl-3-methyl-6-methoxy- 1,4-benzoquinol + S-Adenosyl-L-homocysteine + H+  (cytosol)
   Genes: 480119.5.peg.426

14. 2-Octaprenyl-3-methyl-6-methoxy-1,4-benzoquinol hydroxylase (OMMBLHX)
   2-Octaprenyl-3-methyl-6-methoxy- 1,4-benzoquinol + 0.5 O2 -> 2-Octaprenyl-3-methyl-5-hydroxy-6-methoxy-1,4-benzoquinol  (cytosol)
   Genes: 480119.5.peg.1098

15. 2-Octaprenyl-3-methyl-6-methoxy-1,4-benzoquinol hydroxylase (anaerobic) (OMMBLHX3)
   2-Octaprenyl-3-methyl-6-methoxy- 1,4-benzoquinol + 2 ATP + 3 H2O + NAD+ -> 2-Octaprenyl-3-methyl-5-hydroxy-6-methoxy-1,4-benzoquinol + 2 ADP + 3 H+ + NADH + 2 phosphate  (cytosol)

16. 2-octaprenyl-6-methoxyphenol hydroxylase (anaerobic) (OMPHHX3)
   2-Octaprenyl-6-methoxyphenol + 2 ATP + 3 H2O + NAD+ -> 2-Octaprenyl-6-methoxy-1,4-benzoquinol + 2 ADP + 3 H+ + NADH + 2 phosphate  (cytosol)

17. Chorismate pyruvate lyase (CHRPL), EC 4.1.3.40
   chorismate -> 4-hydroxybenzoate + Pyruvate  (cytosol)
   Genes: 480119.5.peg.2683

18. Hydroxybenzoate octaprenyltransferase (HBZOPT), EC 2.5.1.39
   4-hydroxybenzoate + all-trans-Octaprenyl diphosphate -> 3-Octaprenyl-4-hydroxybenzoate + Diphosphate  (cytosol)
   Genes: 480119.5.peg.2682

19. Octaprenyl-hydroxybenzoate decarboxylase (OPHBDC), EC 4.1.1.98
   3-Octaprenyl-4-hydroxybenzoate + H+ -> 2-Octaprenylphenol + CO2  (cytosol)
   Genes: 480119.5.peg.430

20. R04987 (NOPHMO)
   2-Octaprenylphenol + H+ + NADPH + O2 -> 2-Octaprenyl-6-hydroxyphenol + H2O + NADP+  (cytosol)
   Genes: g.1744.peg.3384

21. 2-Octaprenylphenol hydroxylase (OPHHX)
   2-Octaprenylphenol + 0.5 O2 -> 2-Octaprenyl-6-hydroxyphenol  (cytosol)
   Genes: 480119.5.peg.424

22. 2-Octaprenylphenol hydroxylase (anaerobic) (OPHHX3)
   2-Octaprenylphenol + 2 ATP + 3 H2O + NAD+ -> 2-Octaprenyl-6-hydroxyphenol + 2 ADP + 3 H+ + NADH + 2 phosphate  (cytosol)

23. 1,4-dihydroxy-2-naphthoyl-CoA synthase (DHNAS)
   H+ + O-Succinylbenzoyl-CoA -> 1,4-Dihydroxy-2-naphthoyl-CoA + H2O  (cytosol)
   Genes: g.1744.peg.193 or g.1744.peg.170

24. isochorismate synthase (ICHORS), EC 5.4.4.2
   chorismate <-> Isochorismate  (cytosol)
   Genes: g.1744.peg.1969

25. naphthoate synthase (NPHS), EC 4.1.3.36
   O-Succinylbenzoyl-CoA -> CoA + 1,4-Dihydroxy-2-naphthoate  (cytosol)
   Genes: g.1744.peg.193 or g.1744.peg.170

26. O-succinylbenzoate-CoA synthase (SUCBZS), EC 4.2.1.113
   2-Succinyl-6-hydroxy-2,4-cyclohexadiene-1-carboxylate -> H2O + o-Succinylbenzoate  (cytosol)
   Genes: g.3519.peg.2430

Genes: g.1744.peg.509, g.1744.peg.353, 480119.5.peg.426, 480119.5.peg.2683, g.1744.peg.193, g.1744.peg.170, 480119.5.peg.82, g.1744.peg.3739, 480119.5.peg.2682, g.1744.peg.1969, g.1744.peg.3384, 480119.5.peg.1098, 480119.5.peg.1097, 480119.5.peg.430, 480119.5.peg.424, g.31235.CDS.681, g.3519.peg.2430